Generated by homology with MetaCyc database (JunGeng/Microbiota-D3): photosynthetic 3-hydroxybutanoate biosynthesis (engineered)
Organism: Methanobrevibacter smithii ATCC 35061
3 reactions and 4 genes.

1. 2,3-bisphosphoglycerate-independent phosphoglycerate mutase;2,3-bisphosphoglycerate-dependent phosphoglycerate mutase;cofactor-independent phosphoglycerate mutase (3PGAREARR-RXN), EC 5.4.2.12
   2-phospho-D-glycerate <-> 3-phospho-D-glycerate  (system)
   Genes: MSM_RS03290 [WP_004032416.1] or MSM_RS00750 [WP_011953717.1]
   Rhea 15904; KEGG R01518

2. enolase;phosphoglycerate enolase;phosphopyruvate hydratase (2PGADEHYDRAT-RXN), EC 4.2.1.11
   2-phospho-D-glycerate <-> phosphoenolpyruvate + H2O  (system)
   Genes: eno [WP_019262796.1]
   Rhea 10167; KEGG R00658

3. pyruvate dehydrogenase (PYRUVDEH-RXN)
   CoA + NAD+ + pyruvate -> acetyl-CoA + CO2 + NADH  (system)
   Genes: MSM_RS03190 [WP_011954015.1]
   Rhea 28042; KEGG R00209

Genes: MSM_RS03290, MSM_RS00750, eno, MSM_RS03190